KBase model GCF_000376645.1: Riboflavin metabolism
Organism: Mannheimia haemolytica M42548
9 reactions and 5 genes.
The model file names no subsystems; reactions are grouped by the subsystem or pathway that their identifiers have in BiGG, VMH, KEGG or MetaCyc, so a group may be only a fragment of its pathway.

1. D-ribulose 5-phosphate formate-lyase (L-3,4-dihydroxybutan-2-one 4-phosphate-forming) (rxn05040_c0), EC 4.1.99.12
   D-Ribulose5-phosphate => Formate + H+ + 3-4-dihydroxy-2-butanone4-phosphate  (cytosol)
   Genes: MHH_RS20720

2. 5-amino-6-(D-ribitylamino)uracil butanedionetransferase (rxn03080_c0), EC 2.5.1.78
   4--1-D-Ribitylamino-5-aminouracil + 3-4-dihydroxy-2-butanone4-phosphate <=> 2 H2O + Phosphate + H+ + 6-7-Dimethyl-8--1-D-ribityllumazine  (cytosol)
   Genes: MHH_RS20725

3. 6,7-Dimethyl-8-(1-D-ribityl)lumazine:6,7-dimethyl-8-(1-D-ribityl)lumazine 2,3-butanediyltransferase (rxn00048_c0), EC 2.5.1.9
   H+ + 2 6-7-Dimethyl-8--1-D-ribityllumazine => Riboflavin + 4--1-D-Ribitylamino-5-aminouracil  (cytosol)
   Genes: MHH_RS20715

4. ATP:riboflavin 5'-phosphotransferase (rxn00392_c0), EC 2.7.1.26
   ATP + Riboflavin <=> ADP + FMN + H+  (cytosol)
   Genes: MHH_RS18725

5. ATP:FMN adenylyltransferase (rxn00122_c0), EC 2.7.7.2
   ATP + FMN => PPi + FAD  (cytosol)
   Genes: MHH_RS18725

6. GTP 7,8-8,9-dihydrolase (diphosphate-forming) (rxn00300_c0), EC 3.5.4.25
   3 H2O + GTP => PPi + Formate + 3 H+ + 2,5-Diamino-6-(5'-phosphoribosylamino)-4-pyrimidineone  (cytosol)
   Genes: MHH_RS20720

7. 2,5-Diamino-6-hydroxy-4-(5-phosphoribosylamino)-pyrimidine 2-aminohydrolase (rxn02475_c0), EC 3.5.4.26
   H2O + H+ + 2,5-Diamino-6-(5'-phosphoribosylamino)-4-pyrimidineone => NH3 + 5-Amino-6--5-phosphoribosylaminouracil  (cytosol)
   Genes: MHH_RS20710

8. 5-amino-6-(5-phosphoribitylamino)uracil:NADP+ 1'-oxidoreductase (rxn02474_c0), EC 1.1.1.193
   NADP + 5-Amino-6--5-phosphoribitylaminouracil <=> NADPH + H+ + 5-Amino-6--5-phosphoribosylaminouracil  (cytosol)
   Genes: MHH_RS20710

9. pyrimidine phosphatase (rxn05039_c0), EC 3.1.3.-, 3.1.3.104
   H2O + 5-Amino-6--5-phosphoribitylaminouracil => Phosphate + 4--1-D-Ribitylamino-5-aminouracil  (cytosol)

Genes: MHH_RS20720, MHH_RS18725, MHH_RS20725, MHH_RS20715, MHH_RS20710